Riboflavin metabolism in an organism or community that the file does not name
Subsystem of SRR9205560.asm1 (Gibbons-Lab/2021_microbiome_course_data), a genome-scale metabolic model of an organism or community that the file does not name. It holds 3 reactions and 4 genes.
The model file names no subsystems; reactions are grouped by the subsystem or pathway that their identifiers have in BiGG, VMH, KEGG or MetaCyc, so a group may be only a fragment of its pathway.

1. Acid phosphatase (FMN) (ACP1_FMN), EC 3.1.3.102, 3.1.3.2
   FMN C17H19N4O9P + H2O -> Phosphate + Riboflavin C17H20N4O6  (cytosol)
   Genes: k141_118_75 or k141_63_27

2. GTP cyclohydrolase II (GTPCII)
   GTP + 3 H2O -> 2 5 Diamino 6 hydroxy 4 5 phosphoribosylamino pyrimidine + Formate + 2 H+ + Diphosphate  (cytosol)
   Genes: k141_107_7

3. Diaminohydroxyphosphoribosylaminopyrimidine deaminase (DHPPDA)
   2 5 Diamino 6 hydroxy 4 5 phosphoribosylamino pyrimidine + H2O + H+ -> 5-Amino-6-(5'-phosphoribosylamino)uracil + Ammonium  (cytosol)
   Genes: k141_125_373

Genes: k141_118_75, k141_63_27, k141_125_373, k141_107_7